Arginine and proline metabolism in Gardnerella pickettii JCP7659
Subsystem of 1261059.4 (emmamglass/bacterialvaginosis_interactions), a genome-scale metabolic model of Gardnerella pickettii JCP7659. It holds 11 reactions and 7 genes.
The model file names no subsystems; reactions are grouped by the subsystem or pathway that their identifiers have in BiGG, VMH, KEGG or MetaCyc, so a group may be only a fragment of its pathway.
Identifiers like vmi:AL543_00640 are KEGG genes, often of other species, which seem to stand in for this genome's matching genes.

reaction | equation | compartment | EC | gene rule | PMID
rxn00855_c: Acetyl-Coa:Putrescine N-Acetyltransferase | Acetyl-CoA + Putrescine => N-Acetylputrescine + CoA + H+ | cytosol | 2.3.1.57 | vmi:AL543_00640 | -
rxn30397_c: HPROa | trans-4-Hydroxy-L-proline + NAD <=> 3-Hydroxy-L-1-pyrroline-5-carboxylate + NADH + 2 H+ | cytosol | 1.5.1.2 | gvh:HMPREF9231_0861 | -
rxn30398_c: L-hydroxyproline dehydrogenase (NADP) | NADP + trans-4-Hydroxy-L-proline <=> NADPH + 2 H+ + 3-Hydroxy-L-1-pyrroline-5-carboxylate | cytosol | 1.5.1.2 | gvh:HMPREF9231_0861 | -
rxn05124_c: rxn05124 | gamma-L-Glutamylputrescine + H2O + O2 => gamma-glutamyl-gamma-butyraldehyde + H2O2 + NH3 | cytosol | 1.4.3.-, 1.4.3.M3 | bac:BamMC406_5161 | -
rxn00471_c: L-Ornithine Ammonia-Lyase (Cyclizing; L-Proline-Forming) | Ornithine => L-Proline + NH3 | cytosol | 4.3.1.12 | car:cauri_1343 | -
rxn38909_c: 1-pyrroline-5-carboxylate reductase | L-Proline + NADP <=> 1-Pyrroline-5-carboxylate + NADPH + 2 H+ | cytosol | 1.5.1.2 | gvh:HMPREF9231_0861 | -
rxn38910_c: 1-pyrroline-5-carboxylate reductase | NAD + L-Proline <=> NADH + 2 H+ + 1-Pyrroline-5-carboxylate | cytosol | 1.5.1.2 | gvh:HMPREF9231_0861 | -
rxn38142_c: 4-Guanidinobutanamide amidohydrolase | 4-Guanidinobutanamide + H2O => 4-Guanidinobutanoate + NH3 | cytosol | 3.5.1.4 | lagg:B0E33_10030 | -
rxn00467_c: L-Ornithine:2-oxo-acid aminotransferase | 2-Oxoglutarate + Ornithine <=> L-Glutamate + L-Glutamate5-semialdehyde | cytosol | 2.6.1.13 | - | -
rxn38123_c: ATP-L-glutamate 5-phosphotransferase | ATP + L-Glutamate <=> L-Glutamyl 5-phosphate + ADP | cytosol | 2.7.2.11 | gvh:HMPREF9231_1231 | -
rxn34567_c: Glutamate-5-Semialdehyde Dehydrogenase, Glyoxysome | NADPH + H+ + L-Glutamyl 5-phosphate => L-Glutamate5-semialdehyde + NADP + Phosphate | cytosol | 1.2.1.41 | gvg:HMPREF0421_20864 | -

Genes: vmi:AL543_00640, gvh:HMPREF9231_0861, gvh:HMPREF9231_1231, bac:BamMC406_5161, car:cauri_1343, gvg:HMPREF0421_20864, lagg:B0E33_10030